Path2Models BMID000000141592: Xylene degradation
Organism: Ramlibacter tataouinensis (strain ATCC BAA-407 / DSM 14655 / LMG 21543 / TTB310)
6 reactions and 8 genes.
The model assigns no subsystems; reactions are grouped by the KEGG pathway of their KEGG reaction, so a group may be only a fragment of its pathway. Arrows are two-way because the pipeline did not curate directions.

1. 2-Hydroxy-5-methyl-cis,cis-muconate 2-Oxo-5-methyl-cis-muconate isomerase (MNXR30526_i), EC 5.3.2.-
   2-Hydroxy-5-methyl-cis,cis-muconate ⇌ 5-methyl-2-oxo-3-hexene-1,6-dioate  (intracellular)
   Genes: Rta_12870

2. acetaldehyde:NAD+ oxidoreductase (CoA-acetylating) (MNXR353_i), EC 1.2.1.10
   H(+) + NADH(2-) + acetyl-CoA(4-) ⇌ CoA + acetaldehyde + NAD(+)  (intracellular)
   Genes: MetaCyc_GHCU_2375_MONOMER

3. 4-hydroxy-2-oxopentanoate pyruvate-lyase (acetaldehyde-forming) (MNXR2997_i), EC 4.1.3.39
   pyruvate + acetaldehyde ⇌ 4-hydroxy-2-oxopentanoate  (intracellular)
   Genes: MetaCyc_GHCU_181_MONOMER

4. R02601 (MNXR3976_i), EC 4.2.1.-, 4.2.1.80
   H2O + 2-Hydroxy-2,4-pentadienoate ⇌ 4-hydroxy-2-oxopentanoate  (intracellular)
   Genes: MetaCyc_GHCU_186_MONOMER or MetaCyc_GHCU_187_MONOMER or MetaCyc_GHCU_938_MONOMER or MetaCyc_GHCU_1216_MONOMER

5. R05297 (MNXR55808_i), EC 4.2.1.132, 4.2.1.80
   2-Hydroxy-cis-hex-2,4-dienoate + H2O ⇌ 4-hydroxy-2-oxohexanoate  (intracellular)
   Genes: MetaCyc_GHCU_182_MONOMER

6. R05298 (MNXR2998_i), EC 4.1.3.-, 4.1.3.39
   pyruvate + propanal ⇌ 4-hydroxy-2-oxohexanoate  (intracellular)

Genes: Rta_12870, MetaCyc_GHCU_2375_MONOMER, MetaCyc_GHCU_186_MONOMER, MetaCyc_GHCU_187_MONOMER, MetaCyc_GHCU_938_MONOMER, MetaCyc_GHCU_1216_MONOMER, MetaCyc_GHCU_182_MONOMER, MetaCyc_GHCU_181_MONOMER